Pathway: Biosynthesis of secondary metabolites - Thermosphaera chiliense
KEGG pathway tcs01110
Organism: Thermosphaera chiliense (Prokaryotes > Archaea > Thermoproteota > Thermosphaera)
Projected from a reference pathway through KEGG orthologs, so not all of it need apply to this organism.
Only part of this genome's gene assignments is listed here.
Class: Pathway map

## C10-C20 isoprenoid biosynthesis, bacteria (module M00364, partly present)
Step 1: Dimethylallyl diphosphate + Isopentenyl diphosphate <=> Geranyl diphosphate. Dimethylallyl diphosphate + Isopentenyl diphosphate <=> Diphosphate + Geranyl diphosphate (R01658, EC 2.5.1.1). Catalysed by geranylgeranyl diphosphate synthase, type I: IMZ38_03185.
Step 2: Geranyl diphosphate + Isopentenyl diphosphate <=> trans,trans-Farnesyl diphosphate. Geranyl diphosphate + Isopentenyl diphosphate <=> Diphosphate + trans,trans-Farnesyl diphosphate (R02003, EC 2.5.1.10). Catalysed by geranylgeranyl diphosphate synthase, type I: IMZ38_03185.
Step 3: trans,trans-Farnesyl diphosphate + Isopentenyl diphosphate <=> Geranylgeranyl diphosphate. trans,trans-Farnesyl diphosphate + Isopentenyl diphosphate <=> Diphosphate + Geranylgeranyl diphosphate (R02061, EC 2.5.1.29). Catalysed by geranylgeranyl diphosphate synthase, type I: IMZ38_03185.

## Further reactions
* Acetyl-CoA <=> Acetoacetyl-CoA. 2 Acetyl-CoA <=> CoA + Acetoacetyl-CoA (R00238, EC 2.3.1.9). Catalysed by acetyl-CoA C-acetyltransferase: IMZ38_05460.
* (R)-Mevalonate <=> (R)-5-Phosphomevalonate. ATP + (R)-Mevalonate <=> ADP + (R)-5-Phosphomevalonate (R02245, EC 2.7.1.36). Catalysed by mevalonate kinase: mvk (IMZ38_05980).
* Isopentenyl phosphate <=> Isopentenyl diphosphate. ATP + Isopentenyl phosphate <=> ADP + Isopentenyl diphosphate (R10093, EC 2.7.4.26). Catalysed by isopentenyl phosphate kinase: IMZ38_03240.
* (S)-4-Amino-5-oxopentanoate <=> 5-Aminolevulinate. 5-Aminolevulinate <=> (S)-4-Amino-5-oxopentanoate (R02272, EC 5.4.3.8). Catalysed by glutamate-1-semialdehyde 2,1-aminomutase: IMZ38_06945.
* D-Ribulose 1,5-bisphosphate <=> 2-Phosphoglycolate + 3-Phospho-D-glycerate. D-Ribulose 1,5-bisphosphate + Oxygen <=> 3-Phospho-D-glycerate + 2-Phosphoglycolate (R03140, EC 4.1.1.39). Catalysed by ribulose-bisphosphate carboxylase large chain: rbcL (IMZ38_02205).
* 2-Phosphoglycolate <=> Glycolate. 2-Phosphoglycolate + H2O <=> Glycolate + Orthophosphate (R01334, EC 3.1.3.18). Catalysed by phosphoglycolate phosphatase: IMZ38_00020.
* Glycine <=> Ammonia. Glycine + Tetrahydrofolate + NAD+ <=> 5,10-Methylenetetrahydrofolate + Ammonia + CO2 + NADH + H+ (R01221, EC 1.4.1.27). Catalysed by glycine cleavage system P protein (glycine dehydrogenase) subunit 1: gcvPA (IMZ38_05520); dihydrolipoyl dehydrogenase: lpdA (IMZ38_05510); glycine cleavage system T protein (aminomethyltransferase): gcvT (IMZ38_05525); glycine cleavage system H protein: gcvH (IMZ38_05535).
* D-Mannose 1-phosphate <=> GDP-mannose. GTP + D-Mannose 1-phosphate <=> Diphosphate + GDP-mannose (R00885, EC 2.7.7.13). Catalysed by mannose-1-phosphate guanylyltransferase: IMZ38_03845, IMZ38_05280.
* Indoleglycerol phosphate <=> Indole. Indoleglycerol phosphate <=> Indole + D-Glyceraldehyde 3-phosphate (R02340, EC 4.2.1.20). Catalysed by tryptophan synthase beta chain: IMZ38_06250.
* ADP-glucose <=> Amylose. ADP-glucose + Amylose <=> ADP + Amylose (R02421, EC 2.4.1.21). Catalysed by starch synthase: IMZ38_04445.
* Carbamoyl phosphate <=> L-Citrulline. Carbamoyl phosphate + L-Ornithine <=> Orthophosphate + L-Citrulline (R01398, EC 2.1.3.3). Catalysed by ornithine carbamoyltransferase: argF (IMZ38_06005).
* Indoleglycerol phosphate <=> L-Tryptophan. L-Serine + Indoleglycerol phosphate <=> L-Tryptophan + D-Glyceraldehyde 3-phosphate + H2O (R02722, EC 4.2.1.20). Catalysed by tryptophan synthase beta chain: IMZ38_06250.
* 3-Methyl-2-oxobutanoic acid <=> 2-Dehydropantoate. 5,10-Methylenetetrahydrofolate + 3-Methyl-2-oxobutanoic acid + H2O <=> Tetrahydrofolate + 2-Dehydropantoate (R01226, EC 2.1.2.11). Catalysed by 3-methyl-2-oxobutanoate hydroxymethyltransferase: panB (IMZ38_04395).
* L-Aspartate <=> beta-Alanine. L-Aspartate <=> beta-Alanine + CO2 (R00489, EC 4.1.1.11). Catalysed by tyrosine decarboxylase / aspartate 1-decarboxylase: IMZ38_06565.
* D-Glucose 1-phosphate <=> dTDP-glucose. dTTP + D-Glucose 1-phosphate <=> Diphosphate + dTDP-glucose (R02328, EC 2.7.7.24). Catalysed by UDP-N-acetylglucosamine diphosphorylase / glucose-1-phosphate thymidylyltransferase / UDP-N-acetylgalactosamine diphosphorylase / glucosamine-1-phosphate N-acetyltransferase / galactosamine-1-phosphate N-acetyltransferase: IMZ38_00705.
* Acetyl-CoA <=> Malonyl-CoA. ATP + Acetyl-CoA + HCO3- <=> ADP + Orthophosphate + Malonyl-CoA (R00742, EC 6.4.1.2). Catalysed by acetyl-CoA carboxylase, biotin carboxylase subunit: IMZ38_04850; acetyl-CoA/propionyl-CoA carboxylase: IMZ38_05465; biotin carboxyl carrier protein: IMZ38_05470.
* Pyruvate <=> Phosphoenolpyruvate. ATP + Pyruvate <=> ADP + Phosphoenolpyruvate (R00200, EC 2.7.1.40). Catalysed by pyruvate kinase: pyk (IMZ38_01365).
* Pyruvate <=> Acetyl-CoA. Pyruvate + CoA + NAD+ <=> Acetyl-CoA + CO2 + NADH + H+ (R00209, EC 1.2.1.104). Catalysed by dihydrolipoyl dehydrogenase: lpdA.
* L-Tyrosine <=> Tyramine. L-Tyrosine <=> Tyramine + CO2 (R00736, EC 4.1.1.25). Catalysed by tyrosine decarboxylase / aspartate 1-decarboxylase: IMZ38_06565.
* 2-Oxoglutarate <=> Succinyl-CoA. 2-Oxoglutarate + CoA + NAD+ <=> Succinyl-CoA + CO2 + NADH + H+ (R08549, EC 1.2.1.105). Catalysed by dihydrolipoyl dehydrogenase: lpdA.
* 3-Phospho-D-glycerate <=> 3-Phospho-D-glyceroyl phosphate. ATP + 3-Phospho-D-glycerate <=> ADP + 3-Phospho-D-glyceroyl phosphate (R01512, EC 2.7.2.3). Catalysed by phosphoglycerate kinase: IMZ38_06060.
* 2-Phospho-D-glycerate <=> Phosphoenolpyruvate. 2-Phospho-D-glycerate <=> Phosphoenolpyruvate + H2O (R00658, EC 4.2.1.11). Catalysed by enolase 1/2/3: eno (IMZ38_06650).
* 2-Phospho-D-glycerate <=> 3-Phospho-D-glycerate (R01518, EC 5.4.2.12). Catalysed by 2,3-bisphosphoglycerate-independent phosphoglycerate mutase: apgM (IMZ38_04380).
* D-Glyceraldehyde 3-phosphate <=> Glycerone phosphate (R01015, EC 5.3.1.1). Catalysed by triosephosphate isomerase (TIM): IMZ38_01345.
* D-Ribose 5-phosphate <=> 5-Phospho-alpha-D-ribose 1-diphosphate. ATP + D-Ribose 5-phosphate <=> AMP + 5-Phospho-alpha-D-ribose 1-diphosphate (R01049, EC 2.7.6.1). Catalysed by ribose-phosphate pyrophosphokinase: prs (IMZ38_06830).
* D-Ribose 5-phosphate <=> D-Ribulose 5-phosphate (R01056, EC 5.3.1.6). Catalysed by ribose 5-phosphate isomerase A: rpiA (IMZ38_04285).
* 2-Oxoadipate <=> Glutaryl-CoA. 2-Oxoadipate + CoA + NAD+ <=> Glutaryl-CoA + CO2 + NADH + H+ (R01933, EC 1.2.1.-). Catalysed by dihydrolipoyl dehydrogenase: lpdA.
* Indole <=> L-Tryptophan. L-Serine + Indole <=> L-Tryptophan + H2O (R00674, EC 4.2.1.20). Catalysed by tryptophan synthase beta chain: IMZ38_06250.
* S-Adenosyl-L-methionine <=> S-Adenosylmethioninamine. S-Adenosyl-L-methionine + H+ <=> S-Adenosylmethioninamine + CO2 (R00178, EC 4.1.1.50). Catalysed by S-adenosylmethionine decarboxylase: speD (IMZ38_05650).
* Agmatine <=> Putrescine. Agmatine + H2O <=> Putrescine + Urea (R01157, EC 3.5.3.11). Catalysed by agmatinase: speB (IMZ38_03690).
* Propanoyl-CoA <=> (S)-Methylmalonyl-CoA. ATP + Propanoyl-CoA + HCO3- <=> ADP + Orthophosphate + (S)-Methylmalonyl-CoA (R01859, EC 6.4.1.3). Catalysed by acetyl-CoA/propionyl-CoA carboxylase: IMZ38_05465; biotin carboxyl carrier protein: IMZ38_05470.
* Succinate <=> Succinyl-CoA. ATP + Succinate + CoA <=> ADP + Orthophosphate + Succinyl-CoA (R00405, EC 6.2.1.5). Catalysed by succinyl-CoA synthetase alpha subunit: sucD (IMZ38_02835); succinyl-CoA synthetase beta subunit: sucC (IMZ38_02830).
* L-Asparagine <=> L-Aspartate. L-Asparagine + H2O <=> L-Aspartate + Ammonia (R00485, EC 3.5.1.1). Catalysed by L-asparaginase / beta-aspartyl-peptidase: IMZ38_05145.
* Enzyme N6-(dihydrolipoyl)lysine + NAD+ <=> Enzyme N6-(lipoyl)lysine + NADH + H+ (R07618, EC 1.8.1.4). Catalysed by dihydrolipoyl dehydrogenase: lpdA.

## Modules complete in this genome
* C5 isoprenoid biosynthesis, mevalonate pathway, archaea (M00849)
